Limonene and pinene degradation in Cronobacter sakazakii (strain ATCC BAA-894)
Subsystem of Path2Models BMID000000141300, a genome-scale metabolic model of Cronobacter sakazakii (strain ATCC BAA-894). It holds 3 reactions and 3 genes.
The model assigns no subsystems; reactions are grouped by the KEGG pathway of their KEGG reaction, so a group may be only a fragment of its pathway. Arrows are two-way because the pipeline did not curate directions.

reaction | equation | compartment | EC | gene rule | PMID
Aldehyde:NAD+ oxidoreductase | H2O + perillyl aldehyde + NAD(+) ⇌ 2 H(+) + NADH(2-) + perillate | intracellular | 1.2.1.3 | ESA_01681 | -
trans-2-Methyl-5-isopropylhexa-2,5-dienoyl-CoA hydro-lyase | 3-Hydroxy-2,6-dimethyl-5-methylene-heptanoyl-CoA ⇌ trans-2-Methyl-5-isopropylhexa-2,5-dienoyl-CoA + H2O | intracellular | 4.2.1.17 | ESA_00882 or ESA_03714 | -
cis-2-Methyl-5-isopropylhexa-2,5-dienoyl-CoA hydro-lyase | 3-Hydroxy-2,6-dimethyl-5-methylene-heptanoyl-CoA ⇌ cis-2-Methyl-5-isopropylhexa-2,5-dienoyl-CoA + H2O | intracellular | 4.2.1.17 | ESA_00882 or ESA_03714 | -